Purine and Pyrimidine Biosynthesis in Escherichia coli str. K-12 substr. MG1655
Subsystem of iJO1366 (zakandrewking/escher), a genome-scale metabolic model of Escherichia coli str. K-12 substr. MG1655. It holds 25 reactions and 22 genes.

- 5-amino-1-(5-phospho-D-ribosyl)imidazole-4-carboxylate ⇌ 5-phosphoribosyl-5-carboxyaminoimidazole in the cytosol. phosphoribosylaminoimidazole carboxylase (mutase rxn) (EC 5.4.99.18), encoded by purE.
- L-Aspartate + Carbamoyl phosphate → N-Carbamoyl-L-aspartate + Phosphate + H+ in the cytosol. aspartate carbamoyltransferase (EC 2.1.3.2), encoded by (pyrI and pyrB) or pyrB.
- H2O + (S)-Dihydroorotate ⇌ N-Carbamoyl-L-aspartate + H+ in the cytosol. dihydroorotase (EC 3.5.2.3), encoded by pyrC.
- UTP + ATP + H2O + L-Glutamine → L-Glutamate + 2 H+ + ADP + CTP + Phosphate in the cytosol. CTP synthase (glutamine) (EC 6.3.4.2), encoded by pyrG.
- (S)-Dihydroorotate + Ubiquinone-8 → Ubiquinol-8 + Orotate in the cytosol. dihydoorotic acid dehydrogenase (quinone8), encoded by pyrD.
- Diphosphate + Orotidine 5'-phosphate ⇌ 5-Phospho-alpha-D-ribose 1-diphosphate + Orotate in the cytosol. orotate phosphoribosyltransferase (EC 2.4.2.10), encoded by pyrE.
- H2O + 5-Phospho-alpha-D-ribose 1-diphosphate + L-Glutamine → 5-Phospho-beta-D-ribosylamine + L-Glutamate + Diphosphate in the cytosol. glutamine phosphoribosyldiphosphate amidotransferase (EC 2.4.2.14), encoded by purF.
- 5-Phospho-beta-D-ribosylamine + ATP + Glycine ⇌ H+ + ADP + N1-(5-Phospho-D-ribosyl)glycinamide + Phosphate in the cytosol. phosphoribosylglycinamide synthase (EC 6.3.4.13), encoded by purD.
- 10-Formyltetrahydrofolate + N1-(5-Phospho-D-ribosyl)glycinamide ⇌ 5,6,7,8-Tetrahydrofolate + N2-Formyl-N1-(5-phospho-D-ribosyl)glycinamide + H+ in the cytosol. phosphoribosylglycinamide formyltransferase (EC 2.1.2.2), encoded by purN.
- H2O + ATP + N2-Formyl-N1-(5-phospho-D-ribosyl)glycinamide + L-Glutamine → L-Glutamate + H+ + ADP + 2-(Formamido)-N1-(5-phospho-D-ribosyl)acetamidine + Phosphate in the cytosol. phosphoribosylformylglycinamidine synthase (EC 6.3.5.3), encoded by purL.
- ATP + 2-(Formamido)-N1-(5-phospho-D-ribosyl)acetamidine → 5-amino-1-(5-phospho-D-ribosyl)imidazole + 2 H+ + ADP + Phosphate in the cytosol. phosphoribosylaminoimidazole synthase (EC 6.3.3.1), encoded by purM.
- ATP + Bicarbonate + 5-amino-1-(5-phospho-D-ribosyl)imidazole → 5-phosphoribosyl-5-carboxyaminoimidazole + H+ + ADP + Phosphate in the cytosol. phosphoribosylaminoimidazole carboxylase (EC 6.3.4.18), encoded by purK.
- 5-Amino-1-(5-Phospho-D-ribosyl)imidazole-4-carboxamide + 10-Formyltetrahydrofolate ⇌ 5-Formamido-1-(5-phospho-D-ribosyl)imidazole-4-carboxamide + 5,6,7,8-Tetrahydrofolate in the cytosol. phosphoribosylaminoimidazolecarboxamide formyltransferase (EC 2.1.2.3), encoded by purH.
- H2O + IMP ⇌ 5-Formamido-1-(5-phospho-D-ribosyl)imidazole-4-carboxamide in the cytosol. IMP cyclohydrolase (EC 2.1.2.3, 3.5.4.10), encoded by purH.
- Formate + ATP + N1-(5-Phospho-D-ribosyl)glycinamide → N2-Formyl-N1-(5-phospho-D-ribosyl)glycinamide + H+ + ADP + Phosphate in the cytosol. GAR transformylase-T (EC 2.1.2, 2.1.2.-), encoded by purT.
- (S)-Dihydroorotate + Menaquinone 8 → Orotate + Menaquinol 8 in the cytosol. dihydroorotic acid (menaquinone-8), encoded by pyrD.
- H+ + Orotidine 5'-phosphate → UMP + CO2 in the cytosol. orotidine-5'-phosphate decarboxylase (EC 4.1.1.23), encoded by pyrF.
- ATP + 5-amino-1-(5-phospho-D-ribosyl)imidazole-4-carboxylate + L-Aspartate → (S)-2-[5-Amino-1-(5-phospho-D-ribosyl)imidazole-4-carboxamido]succinate + H+ + ADP + Phosphate in the cytosol. phosphoribosylaminoimidazolesuccinocarboxamide synthase (EC 6.3.2.6), encoded by purC.
- (S)-2-[5-Amino-1-(5-phospho-D-ribosyl)imidazole-4-carboxamido]succinate ⇌ Fumarate + 5-Amino-1-(5-Phospho-D-ribosyl)imidazole-4-carboxamide in the cytosol. adenylosuccinate lyase (EC 4.3.2.2), encoded by purB.
- N6-(1,2-Dicarboxyethyl)-AMP ⇌ Fumarate + AMP in the cytosol. adenylsuccinate lyase (EC 4.3.2.2), encoded by purB.
- Fumarate + (S)-Dihydroorotate → Succinate + Orotate in the cytosol. Fumarate dependent DHORD (EC 1.3.98.1), no gene assigned.
- L-Aspartate + GTP + IMP → GDP + 2 H+ + Phosphate + N6-(1,2-Dicarboxyethyl)-AMP in the cytosol. adenylosuccinate synthase (EC 6.3.4.4), encoded by purA.
- NADPH + GMP + 2 H+ → NADP+ + IMP + Ammonium in the cytosol. GMP reductase (EC 1.7.1.7), encoded by guaC.
- H2O + NAD+ + IMP → Xanthosine 5'-phosphate + H+ + NADH in the cytosol. IMP dehydrogenase (EC 1.1.1.205), encoded by guaB.
- Xanthosine 5'-phosphate + H2O + ATP + L-Glutamine → GMP + L-Glutamate + 2 H+ + Diphosphate + AMP in the cytosol. GMP synthase (EC 6.3.5.2), encoded by guaA.

Genes: purB, purA, purH, purK, purE, pyrI, pyrB, pyrG, pyrD, pyrC, purN, purT, purF, guaC, guaA, guaB, pyrF, pyrE, purD, purM, purC, purL